TCA cycle in Mameliella alba CGMCC 1 7290
Subsystem of EMBL GEMs Mameliella alba CGMCC 1 7290, a genome-scale metabolic model of Mameliella alba CGMCC 1 7290. It holds 3 reactions and 3 genes.
The model file names no subsystems; reactions are grouped by the subsystem or pathway that their identifiers have in BiGG, VMH, KEGG or MetaCyc, so a group may be only a fragment of its pathway.

1. Pyruvate carboxylase, EC 6.4.1.1
   ATP + Bicarbonate + Pyruvate -> ADP + H+ + Oxaloacetate + Phosphate  (cytosol)
   Genes: WP_074621441.1

2. Pyruvate dehydrogenase (dihydrolipoamide dehydrogenase) reversible, EC 1.8.1.4
   NAD+ + Dihydrolipoamide -> H+ + NADH + Lipoamide  (cytosol)
   Genes: WP_043136331.1

3. Oxoglutarate dehydrogenase (lipoamide), EC 1.2.4.2
   2-Oxoglutarate + H+ + Lipoamide <-> CO2 + S Succinyldihydrolipoamide  (cytosol)
   Genes: WP_074621168.1

Genes: WP_074621168.1, WP_074621441.1, WP_043136331.1